AGORA2 Escherichia coli STEC 94C: Tryptophan metabolism
Organism: Escherichia coli STEC 94C
11 reactions and 13 genes.

reaction | equation | compartment | EC | gene rule | PMID
Acetyl Coenzyme A C-Acetyltransferase | 2 Acetyl-CoA <-> Acetoacetyl-CoA + CoA | cytosol | 2.3.1.9 | (BC19_RS17095 or BC19_RS13430 or BC19_RS22375) or (BC19_RS16245 or BC19_RS17095 or BC19_RS22375 or BC19_RS13430) | -
anthranilate synthase | chorismate + L-glutamine -> anthranilate + L-glutamate + H+ + Pyruvate | cytosol | 4.1.3.27 | 754083.3.1827_1.peg or 754083.3.1828_2_5.peg | -
anthranilate phosphoribosyltransferase | anthranilate + 5-Phospho-alpha-D-ribose 1-diphosphate -> Diphosphate + N-(5-Phospho-D-ribosyl)anthranilate | cytosol | 2.4.2.18 | 754083.3.1828_2_5.peg | -
phosphoribosylanthranilate isomerase | N-(5-Phospho-D-ribosyl)anthranilate <-> 1-(2-Carboxyphenylamino)-1-deoxy-D-ribulose 5-phosphate | cytosol | 5.3.1.24 | 754083.3.1829_9_6.peg | -
indole-3-glycerol-phosphate synthase | 1-(2-Carboxyphenylamino)-1-deoxy-D-ribulose 5-phosphate + H+ -> C-(3-Indolyl)-glycerol 3-phosphate + CO2 + H2O | cytosol | 4.1.1.48 | 754083.3.1829_9_6.peg | -
tryptophan synthase (indoleglycerol phosphate) | C-(3-Indolyl)-glycerol 3-phosphate + L-serine -> Glyceraldehyde 3-phosphate + H2O + L-tryptophan | cytosol | 4.2.1.20 | 754083.3.1830_11.peg or 754083.3.1831_10.peg | -
(1S,2R)-1-C-(indol-3-yl)glycerol 3-phosphate | C-(3-Indolyl)-glycerol 3-phosphate <-> Glyceraldehyde 3-phosphate + Indole | cytosol | 4.2.1.20 | BC19_RS09225 and BC19_RS09220 | -
tryptophan synthase (indole) | Indole + L-serine -> H2O + L-tryptophan | cytosol | 4.2.1.122, 4.2.1.20 | BC19_RS09225 and BC19_RS09220 | -
Tryptophan 2-monooxygenase | O2 + L-tryptophan -> CO2 + H2O + Indole-3-acetamide | cytosol | 1.13.12.3 | - | -
Tryptophanase (L-tryptophan) irreversible | H2O + L-tryptophan -> Indole + Ammonium + Pyruvate | cytosol | - | - | -
anthranilate synthase 2 | chorismate + Ammonium -> anthranilate + H2O + H+ + Pyruvate | cytosol | 4.1.3.27 | BC19_RS09205 and BC19_RS09210 | -